AGORA2 Enterococcus faecalis HEF39: Glycerophospholipid metabolism
Organism: Enterococcus faecalis HEF39
156 reactions and 21 genes.

reaction | equation | compartment | EC | gene rule | PMID
AIHPDCOATA: 14-methyl-hexa-decanoyl-ACP[acyl-carrier-protein] transferase | 14-methyl-hexa-decanoyl-ACP + Coenzyme A ⇌ acyl carrier protein + fa12coa,Anteiso-C17:0 CoA Anteisoheptadecanoyl-CoA | cytosol | 2.3.1.180 | SC5_RS15705 | -
2MBCOATA: 2-methylbutanoyl-CoA[acyl-carrier-protein] transferase | 2-methylbutanoyl-CoA(4-) + acyl carrier protein ⇌ 2-methylbutanoyl-ACP,2-methylbutyryl-ACP + Coenzyme A | cytosol | 2.3.1.180 | SC5_RS15705 | -
AIPDCOATA: 12-methyl-tetra-decanoyl-ACP[acyl-carrier-protein] transferase | 12-methyl-tetra-decanoyl-ACP + Coenzyme A ⇌ acyl carrier protein + fa4coa,Anteiso-C15:0 CoA Anteisopentadecanoyl-CoA | cytosol | 2.3.1.180 | SC5_RS15705 | -
IBCOATA: 2-methylpropionyl-CoA[acyl-carrier-protein] transferase | acyl carrier protein + isobutyryl-CoA(4-) ⇌ 2-methylpropionyl-ACP,isobutyryl-ACP + Coenzyme A | cytosol | 2.3.1.180 | SC5_RS15705 | -
IHDCOATA: 14-methyl-pentadecanoyl-ACP[acyl-carrier-protein] transferase | 14-methyl-pentadecanoyl-ACP + Coenzyme A ⇌ acyl carrier protein + fa6coa,Iso-C16:0 CoA Isohexadecanoyl-CoA | cytosol | 2.3.1.180 | SC5_RS15705 | -
IHPDCOATA: 15-methyl-hexa-decanoyl-ACP[acyl-carrier-protein] transferase | 15-methyl-hexa-decanoyl-ACP + Coenzyme A ⇌ acyl carrier protein + fa11coa, Iso-C17:0 CoA Isoheptadecanoyl-CoA | cytosol | 2.3.1.180 | SC5_RS15705 | -
IPDCOATA: 13-methyl-tetra-decanoyl-ACP[acyl-carrier-protein] transferase | 13-methyl-tetra-decanoyl-ACP + Coenzyme A ⇌ acyl carrier protein + fa3coa,Iso-C15:0 CoA Isopentadecanoyl-CoA | cytosol | 2.3.1.180 | SC5_RS15705 | -
ITDCOATA: 12-methyl-tridecanoyl-ACP[acyl-carrier-protein] transferase | 12-methyl-tridecanoyl-ACP + Coenzyme A ⇌ acyl carrier protein + fa1coa,Iso-C14:0 CoA Isotetradecanoyl-CoA | cytosol | 2.3.1.180 | SC5_RS15705 | -
IVCOATA: 3-methylbutanoyl-CoA[acyl-carrier-protein] transferase | acyl carrier protein + Isovaleryl-CoA ⇌ 3-methylbutanoyl-ACP,isovaleryl-ACP + Coenzyme A | cytosol | 2.3.1.180 | SC5_RS15705 | -
PMTCOATA: hexadecanoyl-ACP[acyl-carrier-protein] transferase | Coenzyme A + Palmitoyl-ACP (n-C16:0ACP) ⇌ acyl carrier protein + Palmitoyl-CoA (n-C16:0CoA) | cytosol | 2.3.1.180 | SC5_RS15705 | -
STCOATA: stearyl-ACP[acyl-carrier-protein] transferase | Coenzyme A + Octadecanoyl-ACP (n-C18:0ACP) ⇌ acyl carrier protein + Stearoyl-CoA (n-C18:0CoA) | cytosol | 2.3.1.180 | SC5_RS15705 | -
TDCOATA: tetradecanoyl-ACP[acyl-carrier-protein] transferase | Coenzyme A + Myristoyl-ACP (n-C14:0ACP) ⇌ acyl carrier protein + Tetradecanoyl-CoA (n-C14:0CoA) | cytosol | 2.3.1.180 | SC5_RS15705 | -
ACOAAGPAT140: myristoyl-1-acylglycerol-3-phosphate O-acyltransferase | 1-tetradecanoyl-sn-glycerol 3-phosphate + Tetradecanoyl-CoA (n-C14:0CoA) → Coenzyme A + 1,2-ditetradecanoyl-sn-glycerol 3-phosphate | cytosol | 2.3.1.51 | SC5_RS15080 | -
DASYN140: CDP-diacylglycerol synthetase (n-C14:0) | CTP + proton + 1,2-ditetradecanoyl-sn-glycerol 3-phosphate → CDP-1,2-ditetradecanoylglycerol + Diphosphate | cytosol | 2.7.7.41 | SC5_RS14325 | -
PGSA140: Phosphatidylglycerol synthase (n-C14:0) | CDP-1,2-ditetradecanoylglycerol + Glycerol 3-phosphate → CMP + proton + Phosphatidylglycerophosphate (ditetradecanoyl, n-C14:0) | cytosol | 2.7.8.5 | SC5_RS17145 | -
ACOAAGPAT180: stearoyl-1-acylglycerol-3-phosphate O-acyltransferase | 1-octadecanoyl-sn-glycerol 3-phosphate + Stearoyl-CoA (n-C18:0CoA) → Coenzyme A + 1,2-dioctadecanoyl-sn-glycerol 3-phosphate | cytosol | 2.3.1.51 | SC5_RS15080 | -
DASYN180: CDP-diacylglycerol synthetase (n-C18:0) | CTP + proton + 1,2-dioctadecanoyl-sn-glycerol 3-phosphate → CDP-1,2-dioctadecanoylglycerol + Diphosphate | cytosol | 2.7.7.41 | SC5_RS14325 | -
PGSA180: Phosphatidylglycerol synthase (n-C18:0) | CDP-1,2-dioctadecanoylglycerol + Glycerol 3-phosphate → CMP + proton + Phosphatidylglycerophosphate (dioctadecanoyl, n-C18:0) | cytosol | 2.7.8.5 | SC5_RS17145 | -
PGPP180: phosphatidylglycerol phosphate phosphatase (n-C18:0) | Water + Phosphatidylglycerophosphate (dioctadecanoyl, n-C18:0) → Phosphatidylglycerol (dioctadecanoyl, n-C18:0) + hydrogenphosphate | cytosol | 3.1.3.27 | - | -
CLPNS180: stearoyl-cardiolipin synthase | 2 Phosphatidylglycerol (dioctadecanoyl, n-C18:0) ⇌ cardiolipin (tetraoctadecanoyl, n-C18:0) + Glycerol | cytosol | 2.7.8.- | SC5_RS11040 or SC5_RS06520 | -
CLPNS140: myristoyl-cardiolipin synthase | 2 Phosphatidylglycerol (ditetradecanoyl, n-C14:0) ⇌ cardiolipin (tetratetradecanoyl, n-C14:0) + Glycerol | cytosol | 2.7.8.- | SC5_RS11040 or SC5_RS06520 | -
CLPNS160: palmitoyl-cardiolipin synthase | 2 Phosphatidylglycerol (dihexadecanoyl, n-C16:0) ⇌ cardiolipin (tetrahexadecanoyl, n-C16:0) + Glycerol | cytosol | 2.7.8.- | SC5_RS06520 or SC5_RS11040 | -
CLPNSAI15: anteisopentadecanoyl-cardiolipin synthase | 2 Phosphatidylglycerol (12-methyl-tetradecanoyl, anteiso-C15) ⇌ cardiolipin (12-methyl-tetradecanoyl, anteiso-C15) + Glycerol | cytosol | 2.7.8.- | SC5_RS06520 or SC5_RS11040 | -
CLPNSAI17: anteisoheptadecanoyl-cardiolipin synthase | 2 Phosphatidylglycerol (14-methyl-hexadecanoyl, anteiso-C17) ⇌ cardiolipin (14-methyl-hexadecanoyl, anteiso-C17) + Glycerol | cytosol | 2.7.8.- | SC5_RS11040 or SC5_RS06520 | -
CLPNSI14: isotetradecanoyl-cardiolipin synthase | 2 Phosphatidylglycerol (12-methyltridecanoyl, iso-C14) ⇌ cardiolipin (12-methyl-tridecanoyl, iso-C14) + Glycerol | cytosol | 2.7.8.- | SC5_RS06520 or SC5_RS11040 | -
CLPNSI15: isopentadecanoyl-cardiolipin synthase | 2 Phosphatidylglycerol (13-methyltetradecanoyl, iso-C15) ⇌ cardiolipin (13-methyl-tetradecanoyl, iso-C15) + Glycerol | cytosol | 2.7.8.- | SC5_RS06520 or SC5_RS11040 | -
CLPNSI16: isohexadecanoyl-cardiolipin synthase | 2 Phosphatidylglycerol (14-methylpentadecanoyl, iso-C16) ⇌ cardiolipin (14-methyl-pentadecanoyl, iso-C16) + Glycerol | cytosol | 2.7.8.- | SC5_RS06520 or SC5_RS11040 | -
CLPNSI17: isoheptadecanoyl-cardiolipin synthase | 2 Phosphatidylglycerol (15-methyl-hexadecanoyl, iso-C17) ⇌ cardiolipin (15-methyl-hexadecanoyl, iso-C17) + Glycerol | cytosol | 2.7.8.- | SC5_RS06520 or SC5_RS11040 | -
GLYCDx: Glycerol dehydrogenase | Glycerol + Nicotinamide adenine dinucleotide → glycerone + proton + Nicotinamide adenine dinucleotide - reduced | cytosol | 1.1.1.6 | SC5_RS10155 or SC5_RS17120 or SC5_RS07740 | -
GLYK: Glycerol Kinase | ATP + Glycerol → ADP + Glycerol 3-phosphate + proton | cytosol | 2.7.1.30 | SC5_RS12405 | -
G3PAT120: glycerol-3-phosphate acyltransferase (C12:0) | Dodecanoyl-ACP (n-C12:0ACP) + Glycerol 3-phosphate → 1-acyl-sn-glycerol 3-phosphate(2-) + acyl carrier protein | cytosol | 2.3.1.15 | SC5_RS16965 and unknown gene | -
AGPAT120: 1-tetradecanoyl-sn-glycerol 3-phosphate O-acyltransferase (n-C12:0) | 1-acyl-sn-glycerol 3-phosphate(2-) + Dodecanoyl-ACP (n-C12:0ACP) → acyl carrier protein + 1,2-didodecanoyl-sn-glycerol 3-phosphate | cytosol | 2.3.1.51 | SC5_RS15080 | -
DASYN120: CDP-diacylglycerol synthetase (n-C12:0) | CTP + proton + 1,2-didodecanoyl-sn-glycerol 3-phosphate → CDP-1,2-didodecanoylglycerol + Diphosphate | cytosol | 2.7.7.41 | SC5_RS14325 | -
PGSA120: Phosphatidylglycerol synthase (n-C12:0) | CDP-1,2-didodecanoylglycerol + Glycerol 3-phosphate → CMP + proton + Phosphatidylglycerophosphate (didodecanoyl, n-C12:0) | cytosol | 2.7.8.5 | SC5_RS17145 | -
LPLIPAL1A120: Lysophospholipase L1 (2-acylglycerophosphotidate, n-C12:0) | 1-acyl-sn-glycerol 3-phosphate(2-) + Water → laurate + Glycerol 3-phosphate + proton | cytosol | 3.1.1.5 | SC5_RS04155 | -
G3PAT140: glycerol-3-phosphate acyltransferase (C14:0) | Glycerol 3-phosphate + Myristoyl-ACP (n-C14:0ACP) → 1-tetradecanoyl-sn-glycerol 3-phosphate + acyl carrier protein | cytosol | 2.3.1.15 | SC5_RS16965 and unknown gene | -
AGPAT140: 1-tetradecanoyl-sn-glycerol 3-phosphate O-acyltransferase (n-C14:0) | 1-tetradecanoyl-sn-glycerol 3-phosphate + Myristoyl-ACP (n-C14:0ACP) → acyl carrier protein + 1,2-ditetradecanoyl-sn-glycerol 3-phosphate | cytosol | 2.3.1.51 | SC5_RS15080 | -
LPLIPAL1A140: Lysophospholipase L1 (2-acylglycerophosphotidate, n-C14:0) | 1-tetradecanoyl-sn-glycerol 3-phosphate + Water → Glycerol 3-phosphate + proton + tetradecanoate (n-C14:0) | cytosol | 3.1.1.5 | SC5_RS04155 | -
G3PAT141: glycerol-3-phosphate acyltransferase (C14:1) | Glycerol 3-phosphate + cis-tetradec-7-enoyl-[acyl-carrier protein] (n-C14:1) → 1-tetradec-7-enoyl-sn-glycerol 3-phosphate + acyl carrier protein | cytosol | 2.3.1.15 | SC5_RS16965 and unknown gene | -
AGPAT141: 1-tetradec-7-enoyl-sn-glycerol 3-phosphate O-acyltransferase (n-C14:1) | 1-tetradec-7-enoyl-sn-glycerol 3-phosphate + cis-tetradec-7-enoyl-[acyl-carrier protein] (n-C14:1) → acyl carrier protein + 1,2-ditetradec-7-enoyl-sn-glycerol 3-phosphate | cytosol | 2.3.1.51 | SC5_RS15080 | -
DASYN141: CDP-diacylglycerol synthetase (n-C14:1) | CTP + proton + 1,2-ditetradec-7-enoyl-sn-glycerol 3-phosphate → CDP-1,2-ditetradec-7-enoylglycerol + Diphosphate | cytosol | 2.7.7.41 | SC5_RS14325 | -
PGSA141: Phosphatidylglycerol synthase (n-C14:1) | CDP-1,2-ditetradec-7-enoylglycerol + Glycerol 3-phosphate → CMP + proton + Phosphatidylglycerophosphate (ditetradec-7-enoyl, n-C14:1) | cytosol | 2.7.8.5 | SC5_RS17145 | -
LPLIPAL1A141: Lysophospholipase L1 (2-acylglycerophosphotidate, n-C14:1) | 1-tetradec-7-enoyl-sn-glycerol 3-phosphate + Water → Glycerol 3-phosphate + proton + tetradecenoate (n-C14:1) | cytosol | 3.1.1.5 | SC5_RS04155 | -
G3PAT160: glycerol-3-phosphate acyltransferase (C16:0) | Glycerol 3-phosphate + Palmitoyl-ACP (n-C16:0ACP) → 1-hexadecanoyl-sn-glycerol 3-phosphate + acyl carrier protein | cytosol | 2.3.1.15 | unknown gene and SC5_RS16965 | -
ACOAAGPAT160: palmitoyl-1-acylglycerol-3-phosphate O-acyltransferase | 1-hexadecanoyl-sn-glycerol 3-phosphate + Palmitoyl-CoA (n-C16:0CoA) → Coenzyme A + 1,2-dihexadecanoyl-sn-glycerol 3-phosphate | cytosol | 2.3.1.51 | SC5_RS15080 | -
DASYN160: CDP-diacylglycerol synthetase (n-C16:0) | CTP + proton + 1,2-dihexadecanoyl-sn-glycerol 3-phosphate → CDP-1,2-dihexadecanoylglycerol + Diphosphate | cytosol | 2.7.7.41 | SC5_RS14325 | -
PGSA160: Phosphatidylglycerol synthase (n-C16:0) | CDP-1,2-dihexadecanoylglycerol + Glycerol 3-phosphate → CMP + proton + Phosphatidylglycerophosphate (dihexadecanoyl, n-C16:0) | cytosol | 2.7.8.5 | SC5_RS17145 | -
AGPAT160: 1-hexadecanoyl-sn-glycerol 3-phosphate O-acyltransferase (n-C16:0) | 1-hexadecanoyl-sn-glycerol 3-phosphate + Palmitoyl-ACP (n-C16:0ACP) → acyl carrier protein + 1,2-dihexadecanoyl-sn-glycerol 3-phosphate | cytosol | 2.3.1.51 | SC5_RS15080 | -
LPLIPAL1A160: Lysophospholipase L1 (2-acylglycerophosphotidate, n-C16:0) | 1-hexadecanoyl-sn-glycerol 3-phosphate + Water → Glycerol 3-phosphate + proton + Hexadecanoate (n-C16:0) | cytosol | 3.1.1.5 | SC5_RS04155 | -
G3PAT161: glycerol-3-phosphate acyltransferase (C16:1) | Glycerol 3-phosphate + cis-hexadec-9-enoyl-[acyl-carrier protein] (n-C16:1) → 1-hexadec-9-enoyl-sn-glycerol 3-phosphate + acyl carrier protein | cytosol | 2.3.1.15 | SC5_RS16965 and unknown gene | -
AGPAT161: 1-hexadec-7-enoyl-sn-glycerol 3-phosphate O-acyltransferase (n-C16:1) | 1-hexadec-9-enoyl-sn-glycerol 3-phosphate + cis-hexadec-9-enoyl-[acyl-carrier protein] (n-C16:1) → acyl carrier protein + 1,2-dihexadec-9-enoyl-sn-glycerol 3-phosphate | cytosol | 2.3.1.51 | SC5_RS15080 | -
DASYN161: CDP-diacylglycerol synthetase (n-C16:1) | CTP + proton + 1,2-dihexadec-9-enoyl-sn-glycerol 3-phosphate → CDP-1,2-dihexadec-9-enoylglycerol + Diphosphate | cytosol | 2.7.7.41 | SC5_RS14325 | -
PGSA161: Phosphatidylglycerol synthase (n-C16:1) | CDP-1,2-dihexadec-9-enoylglycerol + Glycerol 3-phosphate → CMP + proton + Phosphatidylglycerophosphate (dihexadec-9-enoyl, n-C16:1) | cytosol | 2.7.8.5 | SC5_RS17145 | -
LPLIPAL1A161: Lysophospholipase L1 (2-acylglycerophosphotidate, n-C16:1) | 1-hexadec-9-enoyl-sn-glycerol 3-phosphate + Water → Glycerol 3-phosphate + proton + Hexadecenoate (n-C16:1) | cytosol | 3.1.1.5 | SC5_RS04155 | -
G3PAT180: glycerol-3-phosphate acyltransferase (C18:0) | Glycerol 3-phosphate + Octadecanoyl-ACP (n-C18:0ACP) → 1-octadecanoyl-sn-glycerol 3-phosphate + acyl carrier protein | cytosol | 2.3.1.15 | unknown gene and SC5_RS16965 | -
AGPAT180: 1-octadecanoyl-sn-glycerol 3-phosphate O-acyltransferase (n-C18:0) | 1-octadecanoyl-sn-glycerol 3-phosphate + Octadecanoyl-ACP (n-C18:0ACP) → acyl carrier protein + 1,2-dioctadecanoyl-sn-glycerol 3-phosphate | cytosol | 2.3.1.51 | SC5_RS15080 | -
PAPA180: Phosphatidate phosphatase (n-C18:0) | Water + 1,2-dioctadecanoyl-sn-glycerol 3-phosphate → 1,2-Diacyl-sn-glycerol (dioctadecanoyl, n-C18:0) + hydrogenphosphate | cytosol | 3.1.3.4 | - | -
DAGK180: diacylglycerol kinase (n-C18:0) | 1,2-Diacyl-sn-glycerol (dioctadecanoyl, n-C18:0) + ATP → ADP + proton + 1,2-dioctadecanoyl-sn-glycerol 3-phosphate | cytosol | 2.7.1.107 | SC5_RS13945 | -
LPLIPAL1A180: Lysophospholipase L1 (2-acylglycerophosphotidate, n-C18:0) | 1-octadecanoyl-sn-glycerol 3-phosphate + Water → Glycerol 3-phosphate + proton + octadecanoate (n-C18:0) | cytosol | 3.1.1.5 | SC5_RS04155 | -
G3PAT181: glycerol-3-phosphate acyltransferase (C18:1) | Glycerol 3-phosphate + cis-octadec-11-enoyl-[acyl-carrier protein] (n-C18:1) → 1-octadec-11-enoyl-sn-glycerol 3-phosphate + acyl carrier protein | cytosol | 2.3.1.15 | unknown gene and SC5_RS16965 | -
AGPAT181: 1-octadec-7-enoyl-sn-glycerol 3-phosphate O-acyltransferase (n-C18:1) | 1-octadec-11-enoyl-sn-glycerol 3-phosphate + cis-octadec-11-enoyl-[acyl-carrier protein] (n-C18:1) → acyl carrier protein + 1,2-dioctadec-11-enoyl-sn-glycerol 3-phosphate | cytosol | 2.3.1.51 | SC5_RS15080 | -
DASYN181: CDP-diacylglycerol synthetase (n-C18:1) | CTP + proton + 1,2-dioctadec-11-enoyl-sn-glycerol 3-phosphate → CDP-1,2-dioctadec-11-enoylglycerol + Diphosphate | cytosol | 2.7.7.41 | SC5_RS14325 | -
PGSA181: Phosphatidylglycerol synthase (n-C18:1) | CDP-1,2-dioctadec-11-enoylglycerol + Glycerol 3-phosphate → CMP + proton + Phosphatidylglycerophosphate (dioctadec-11-enoyl, n-C18:1) | cytosol | 2.7.8.5 | SC5_RS17145 | -
LPLIPAL1A181: Lysophospholipase L1 (2-acylglycerophosphotidate, n-C18:1) | 1-octadec-11-enoyl-sn-glycerol 3-phosphate + Water → Glycerol 3-phosphate + proton + octadecenoate (n-C18:1) | cytosol | 3.1.1.5 | SC5_RS04155 | -
G3PATAI15: anteisopentadecanoyl-glycerol-3-phosphate O-acyltransferase | fa4coa,Anteiso-C15:0 CoA Anteisopentadecanoyl-CoA + Glycerol 3-phosphate + proton → 1-anteisopentadecanoyl-sn-glycerol 3-phosphate (12-methyl-tetradecanoyl, anteiso-C15) + Coenzyme A | cytosol | 2.3.1.15 | unknown gene and SC5_RS16965 | -
ACOAAGPATAI15: anteisopentadecanoyl-1-acylglycerol-3-phosphate O-acyltransferase | 1-anteisopentadecanoyl-sn-glycerol 3-phosphate (12-methyl-tetradecanoyl, anteiso-C15) + fa4coa,Anteiso-C15:0 CoA Anteisopentadecanoyl-CoA → Coenzyme A + proton + 1,2-dianteisopentadecanoyl-sn-glycerol 3-phosphate (12-methyl-tetradecanoyl, anteiso-C15) | cytosol | 2.3.1.51 | SC5_RS15080 | -
DASYNAI15: anteisopentadecanoyl-phosphatidate cytidylyltransferase | CTP + proton + 1,2-dianteisopentadecanoyl-sn-glycerol 3-phosphate (12-methyl-tetradecanoyl, anteiso-C15) → CDP-1,2-dianteisopentadecanoylglycerol (12-methyl-tetradecanoyl, anteiso-C15) + Diphosphate | cytosol | 2.7.7.41 | SC5_RS14325 | -
PGSAAI15: anteisopentadecanoyl-CDPdiacylglycerolsn-glycerol-3-phosphate 3-phosphatidyltransferase | CDP-1,2-dianteisopentadecanoylglycerol (12-methyl-tetradecanoyl, anteiso-C15) + Glycerol 3-phosphate → CMP + proton + Phosphatidylglycerophosphate (12-methyl-tetradecanoyl, anteiso-C15) | cytosol | 2.7.8.5 | SC5_RS17145 | -
G3PATAI17: anteisoheptadecanoyl-glycerol-3-phosphate O-acyltransferase | fa12coa,Anteiso-C17:0 CoA Anteisoheptadecanoyl-CoA + Glycerol 3-phosphate → 1-anteisoheptadecanoyl-sn-glycerol 3-phosphate (14-methyl-hexadecanoyl, anteiso-C17) + Coenzyme A | cytosol | 2.3.1.15 | SC5_RS16965 and unknown gene | -
ACOAAGPATAI17: anteisoheptadecanoyl-1-acylglycerol-3-phosphate O-acyltransferase | 1-anteisoheptadecanoyl-sn-glycerol 3-phosphate (14-methyl-hexadecanoyl, anteiso-C17) + fa12coa,Anteiso-C17:0 CoA Anteisoheptadecanoyl-CoA → Coenzyme A + 1,2-dianteisoheptadecanoyl-sn-glycerol 3-phosphate (14-methyl-hexadecanoyl, anteiso-C17) | cytosol | 2.3.1.51 | SC5_RS15080 | -
DASYNAI17: anteisoheptadecanoyl-phosphatidate cytidylyltransferase | CTP + proton + 1,2-dianteisoheptadecanoyl-sn-glycerol 3-phosphate (14-methyl-hexadecanoyl, anteiso-C17) → CDP-1,2-dianteisoheptadecanoylglycerol (14-methyl-hexadecanoyl, anteiso-C17) + Diphosphate | cytosol | 2.7.7.41 | SC5_RS14325 | -
PGSAAI17: anteisoheptadecanoyl-CDPdiacylglycerolsn-glycerol-3-phosphate 3-phosphatidyltransferase | CDP-1,2-dianteisoheptadecanoylglycerol (14-methyl-hexadecanoyl, anteiso-C17) + Glycerol 3-phosphate → CMP + proton + Phosphatidylglycerophosphate (14-methyl-hexadecanoyl, anteiso-C17) | cytosol | 2.7.8.5 | SC5_RS17145 | -
PGPPAI17: anteisoheptadecanoyl-Phosphatidylglycerophosphate phosphohydrolase | Water + Phosphatidylglycerophosphate (14-methyl-hexadecanoyl, anteiso-C17) → Phosphatidylglycerol (14-methyl-hexadecanoyl, anteiso-C17) + hydrogenphosphate | cytosol | 3.1.3.27 | - | -
PSSAAI17: anteisoheptadecanoyl-CDPdiacylglycerol-serine O-phosphatidyltransferase | CDP-1,2-dianteisoheptadecanoylglycerol (14-methyl-hexadecanoyl, anteiso-C17) + L-serine → CMP + proton + Phosphatidylserine (14-methyl-hexadecanoyl, anteiso-C17) | cytosol | 2.7.8.8 | - | -
PSDAI17: anteisoheptadecanoyl-phosphatidylserine decarboxylase | proton + Phosphatidylserine (14-methyl-hexadecanoyl, anteiso-C17) → Carbon dioxide + Phosphatidylethanolamine (14-methyl-hexadecanoyl, anteiso-C17) | cytosol | 4.1.1.65 | - | -
PAAI17P: anteisoheptadecanoyl-phosphatidic acid phosphatase | Water + 1,2-dianteisoheptadecanoyl-sn-glycerol 3-phosphate (14-methyl-hexadecanoyl, anteiso-C17) → 1,2-Dianteisoheptadecanoyl-sn-glycerol + hydrogenphosphate | cytosol | 3.1.3.4 | - | -
AIHDUDPMG: anteisoheptadecanoyl-UDP-glucosyltransferase (monoglucosyl) | 1,2-Dianteisoheptadecanoyl-sn-glycerol + UDPglucose ⇌ proton + Monoglucosyl-1,2 dianteisoheptadecanoylglycerol + UDP | cytosol | - | - | -
AIHDUPDG: anteisoheptadecanoyl-UDP-glucosyltransferase (diglucosyl) | Monoglucosyl-1,2 dianteisoheptadecanoylglycerol + UDPglucose ⇌ Diglucosyl-1,2 dianteisoheptadecanoylglycerol + proton + UDP | cytosol | - | - | -
IAHDGK: anteisoheptadecanoyl-Diacylglycerol kinase | 1,2-Dianteisoheptadecanoyl-sn-glycerol + ATP → ADP + proton + 1,2-dianteisoheptadecanoyl-sn-glycerol 3-phosphate (14-methyl-hexadecanoyl, anteiso-C17) | cytosol | 2.7.1.107 | SC5_RS13945 | -
G3PATI14: isotetradecanoyl-glycerol-3-phosphate O-acyltransferase | Glycerol 3-phosphate + proton + fa1coa,Iso-C14:0 CoA Isotetradecanoyl-CoA → 1-isotetradecanoyl-sn-glycerol 3-phosphate (12-methyl-tridecanoyl, iso-C14) + Coenzyme A | cytosol | 2.3.1.15 | unknown gene and SC5_RS16965 | -
ACOAAGPATI14: isotetradecanoyl-1-acylglycerol-3-phosphate O-acyltransferase | 1-isotetradecanoyl-sn-glycerol 3-phosphate (12-methyl-tridecanoyl, iso-C14) + fa1coa,Iso-C14:0 CoA Isotetradecanoyl-CoA → Coenzyme A + proton + 1,2-diisotetradecanoyl-sn-glycerol 3-phosphate (12-methyl-tridecanoyl, iso-C14) | cytosol | 2.3.1.51 | SC5_RS15080 | -
DASYNI14: isotetradecanoyl-phosphatidate cytidylyltransferase | CTP + proton + 1,2-diisotetradecanoyl-sn-glycerol 3-phosphate (12-methyl-tridecanoyl, iso-C14) → CDP-1,2-diisotetradecanoylglycerol (12-methyl-tridecanoyl, iso-C14) + Diphosphate | cytosol | 2.7.7.41 | SC5_RS14325 | -
PGSAI14: isotetradecanoyl-CDPdiacylglycerolsn-glycerol-3-phosphate 3-phosphatidyltransferase | CDP-1,2-diisotetradecanoylglycerol (12-methyl-tridecanoyl, iso-C14) + Glycerol 3-phosphate → CMP + proton + Phosphatidylglycerophosphate (12-methyltridecanoyl, iso-C14) | cytosol | 2.7.8.5 | SC5_RS17145 | -
G3PATI15: isopentadecanoyl-glycerol-3-phosphate O-acyltransferase | Glycerol 3-phosphate + proton + fa3coa,Iso-C15:0 CoA Isopentadecanoyl-CoA → 1-isopentadecanoyl-sn-glycerol 3-phosphate (13-methyl-tetradecanoyl, iso-C15) + Coenzyme A | cytosol | 2.3.1.15 | SC5_RS16965 and unknown gene | -
ACOAAGPATI15: isopentadecanoyl-1-acylglycerol-3-phosphate O-acyltransferase | 1-isopentadecanoyl-sn-glycerol 3-phosphate (13-methyl-tetradecanoyl, iso-C15) + fa3coa,Iso-C15:0 CoA Isopentadecanoyl-CoA → Coenzyme A + proton + 1,2-diisopentadecanoyl-sn-glycerol 3-phosphate (13-methyl-tetradecanoyl, iso-C15) | cytosol | 2.3.1.51 | SC5_RS15080 | -
DASYNI15: isopentadecanoyl-phosphatidate cytidylyltransferase | CTP + proton + 1,2-diisopentadecanoyl-sn-glycerol 3-phosphate (13-methyl-tetradecanoyl, iso-C15) → CDP-1,2-diisopentadecanoylglycerol (13-methyl-tetradecanoyl, iso-C15) + Diphosphate | cytosol | 2.7.7.41 | SC5_RS14325 | -
PGSAI15: isopentadecanoyl-CDPdiacylglycerolsn-glycerol-3-phosphate 3-phosphatidyltransferase | CDP-1,2-diisopentadecanoylglycerol (13-methyl-tetradecanoyl, iso-C15) + Glycerol 3-phosphate → CMP + proton + Phosphatidylglycerophosphate (13-methyltetradecanoyl, iso-C15) | cytosol | 2.7.8.5 | SC5_RS17145 | -
G3PATI16: isohexadecanoyl-glycerol-3-phosphate O-acyltransferase | Glycerol 3-phosphate + proton + fa6coa,Iso-C16:0 CoA Isohexadecanoyl-CoA → 1-isohexadecanoyl-sn-glycerol 3-phosphate (14-methyl-pentadecanoyl, iso-C16) + Coenzyme A | cytosol | 2.3.1.15 | SC5_RS16965 and unknown gene | -
ACOAAGPATI16: isohexadecanoyl-1-acylglycerol-3-phosphate O-acyltransferase | 1-isohexadecanoyl-sn-glycerol 3-phosphate (14-methyl-pentadecanoyl, iso-C16) + fa6coa,Iso-C16:0 CoA Isohexadecanoyl-CoA → Coenzyme A + proton + 1,2-diisohexadecanoyl-sn-glycerol 3-phosphate (14-methyl-pentadecanoyl, iso-C16) | cytosol | 2.3.1.51 | SC5_RS15080 | -
DASYNI16: isohexadecanoyl-phosphatidate cytidylyltransferase | CTP + proton + 1,2-diisohexadecanoyl-sn-glycerol 3-phosphate (14-methyl-pentadecanoyl, iso-C16) → CDP-1,2-diisohexadecanoylglycerol (14-methyl-pentadecanoyl, iso-C16) + Diphosphate | cytosol | 2.7.7.41 | SC5_RS14325 | -
PGSAI16: isohexadecanoyl-CDPdiacylglycerolsn-glycerol-3-phosphate 3-phosphatidyltransferase | CDP-1,2-diisohexadecanoylglycerol (14-methyl-pentadecanoyl, iso-C16) + Glycerol 3-phosphate → CMP + proton + Phosphatidylglycerophosphate (14-methylpentadecanoyl, iso-C16) | cytosol | 2.7.8.5 | SC5_RS17145 | -
G3PATI17: isoheptadecanoyl-glycerol-3-phosphate O-acyltransferase | Glycerol 3-phosphate + fa11coa, Iso-C17:0 CoA Isoheptadecanoyl-CoA → 1-isoheptadecanoyl-sn-glycerol 3-phosphate (15-methyl-hexadecanoyl, iso-C17) + Coenzyme A | cytosol | 2.3.1.15 | unknown gene and SC5_RS16965 | -
ACOAAGPATI17: isoheptadecanoyl-1-acylglycerol-3-phosphate O-acyltransferase | 1-isoheptadecanoyl-sn-glycerol 3-phosphate (15-methyl-hexadecanoyl, iso-C17) + fa11coa, Iso-C17:0 CoA Isoheptadecanoyl-CoA → Coenzyme A + 1,2-diisoheptadecanoyl-sn-glycerol 3-phosphate (15-methyl-hexadecanoyl, iso-C17) | cytosol | 2.3.1.51 | SC5_RS15080 | -
DASYNI17: isoheptadecanoyl-phosphatidate cytidylyltransferase | CTP + proton + 1,2-diisoheptadecanoyl-sn-glycerol 3-phosphate (15-methyl-hexadecanoyl, iso-C17) → CDP-1,2-diisoheptadecanoylglycerol (15-methyl-hexadecanoyl, iso-C17) + Diphosphate | cytosol | 2.7.7.41 | SC5_RS14325 | -
PGSAI17: isoheptadecanoyl-CDPdiacylglycerolsn-glycerol-3-phosphate 3-phosphatidyltransferase | CDP-1,2-diisoheptadecanoylglycerol (15-methyl-hexadecanoyl, iso-C17) + Glycerol 3-phosphate → CMP + proton + Phosphatidylglycerophosphate (15-methyl-hexadecanoyl, iso-C17) | cytosol | 2.7.8.5 | SC5_RS17145 | -
PGPPI17: isoheptadecanoyl-Phosphatidylglycerophosphate phosphohydrolase | Water + Phosphatidylglycerophosphate (15-methyl-hexadecanoyl, iso-C17) → Phosphatidylglycerol (15-methyl-hexadecanoyl, iso-C17) + hydrogenphosphate | cytosol | 3.1.3.27 | - | -
PSSAI17: isoheptadecanoyl-CDPdiacylglycerol-serine O-phosphatidyltransferase | CDP-1,2-diisoheptadecanoylglycerol (15-methyl-hexadecanoyl, iso-C17) + L-serine → CMP + proton + Phosphatidylserine (15-methyl-hexadecanoyl, iso-C17) | cytosol | 2.7.8.8 | - | -
PSDI17: isoheptadecanoyl-phosphatidylserine decarboxylase | proton + Phosphatidylserine (15-methyl-hexadecanoyl, iso-C17) → Carbon dioxide + Phosphatidylethanolamine (15-methyl-hexadecanoyl, iso-C17) | cytosol | 4.1.1.65 | - | -
PAI17P: isoheptadecanoyl-phosphatidic acid phosphatase | Water + 1,2-diisoheptadecanoyl-sn-glycerol 3-phosphate (15-methyl-hexadecanoyl, iso-C17) → 1,2-Diisoheptadecanoyl-sn-glycerol + hydrogenphosphate | cytosol | 3.1.3.4 | - | -
IHDGK: isoheptadecanoyl-Diacylglycerol kinase | 1,2-Diisoheptadecanoyl-sn-glycerol + ATP → ADP + proton + 1,2-diisoheptadecanoyl-sn-glycerol 3-phosphate (15-methyl-hexadecanoyl, iso-C17) | cytosol | 2.7.1.107 | SC5_RS13945 | -
G3PCT: glycerol-3-phosphate cytidylyltransferase | CTP + Glycerol 3-phosphate + proton → CDPglycerol + Diphosphate | cytosol | 2.7.7.39 | SC5_RS09250 | -
G3PD1: Glycerol-3-Phosphate Dehydrogenase (NAD) | Glycerol 3-phosphate + Nicotinamide adenine dinucleotide ⇌ Dihydroxyacetone phosphate + proton + Nicotinamide adenine dinucleotide - reduced | cytosol | 1.1.1.94 | SC5_RS11850 | -
ALKP: Alkaline Phosphatase | Dihydroxyacetone phosphate + Water → glycerone + hydrogenphosphate | cytosol | 3.1.3.1 | SC5_RS16350 | -
G3PD2: glycerol-3-phosphate dehydrogenase (NADP) | Glycerol 3-phosphate + Nicotinamide adenine dinucleotide phosphate → Dihydroxyacetone phosphate + proton + Nicotinamide adenine dinucleotide phosphate - reduced | cytosol | 1.1.1.94 | SC5_RS11850 | -
G3PO: glycerol 3 phosphate oxidase | Glycerol 3-phosphate + O2 → Dihydroxyacetone phosphate + Hydrogen peroxide | cytosol | 1.1.3.21 | SC5_RS12400 | -
PSSA180: Phosphatidylserine syntase (n-C18:0) | CDP-1,2-dioctadecanoylglycerol + L-serine → CMP + proton + phosphatidylserine (dioctadecanoyl, n-C18:0) | cytosol | 2.7.8.8 | - | -
PSD180: Phosphatidylserine decarboxylase (n-C18:0) | proton + phosphatidylserine (dioctadecanoyl, n-C18:0) → Carbon dioxide + phosphatidylethanolamine (dioctadecanoyl, n-C18:0) | cytosol | 4.1.1.65 | - | -
APAT: apolipoprotein N acyl transferase | Acetyl-CoA + Water + 2,3,4,5-Tetrahydrodipicolinate ⇌ N Acetyl L 2 amino 6 oxopimelate + Coenzyme A | cytosol | 2.3.1.- | 1157368.3.1601.peg | -
DAGK120: diacylglycerol kinase (n-C12:0) | 1,2-Diacyl-sn-glycerol (didodecanoyl, n-C12:0) + ATP → ADP + proton + 1,2-didodecanoyl-sn-glycerol 3-phosphate | cytosol | 2.7.1.107 | SC5_RS13945 | -
DAGK140: diacylglycerol kinase (n-C14:0) | 1,2-Diacyl-sn-glycerol (ditetradecanoyl, n-C14:0) + ATP → ADP + proton + 1,2-ditetradecanoyl-sn-glycerol 3-phosphate | cytosol | 2.7.1.107 | SC5_RS13945 | -
DAGK141: diacylglycerol kinase (n-C14:1) | 1,2-Diacyl-sn-glycerol (ditetradec-7-enoyl, n-C14:1) + ATP → ADP + proton + 1,2-ditetradec-7-enoyl-sn-glycerol 3-phosphate | cytosol | 2.7.1.107 | SC5_RS13945 | -
DAGK160: diacylglycerol kinase (n-C16:0) | 1,2-Diacyl-sn-glycerol (dihexadecanoyl, n-C16:0) + ATP → ADP + proton + 1,2-dihexadecanoyl-sn-glycerol 3-phosphate | cytosol | 2.7.1.107 | SC5_RS13945 | -
DAGK161: diacylglycerol kinase (n-C16:1) | 1,2-Diacyl-sn-glycerol (dihexadec-9-enoyl, n-C16:1) + ATP → ADP + proton + 1,2-dihexadec-9-enoyl-sn-glycerol 3-phosphate | cytosol | 2.7.1.107 | SC5_RS13945 | -
DAGK181: diacylglycerol kinase (n-C18:1) | 1,2-Diacyl-sn-glycerol (dioctadec-11-enoyl, n-C18:1) + ATP → ADP + proton + 1,2-dioctadec-11-enoyl-sn-glycerol 3-phosphate | cytosol | 2.7.1.107 | SC5_RS13945 | -
GPDDA1: Glycerophosphodiester Phosphodiesterase (Glycerophosphocholine) | sn-Glycero-3-phosphocholine + Water → Choline + Glycerol 3-phosphate + proton | cytosol | 3.1.4.2, 3.1.4.46 | SC5_RS13225 or SC5_RS07240 or SC5_RS12295 | -
IAPDGK: anteisopentadecanoyl-Diacylglycerol kinase | 1,2-Dianteisopentadecanoyl-sn-glycerol + ATP → ADP + proton + 1,2-dianteisopentadecanoyl-sn-glycerol 3-phosphate (12-methyl-tetradecanoyl, anteiso-C15) | cytosol | 2.7.1.107 | SC5_RS13945 | -
IHXDGK: isohexadecanoyl-Diacylglycerol kinase | 1,2-Diisohexadecanoyl-sn-glycerol + ATP → ADP + proton + 1,2-diisohexadecanoyl-sn-glycerol 3-phosphate (14-methyl-pentadecanoyl, iso-C16) | cytosol | 2.7.1.107 | SC5_RS13945 | -
IPDGK: isopentadecanoyl-Diacylglycerol kinase | 1,2-Diisopentadecanoyl-sn-glycerol + ATP → ADP + proton + 1,2-diisopentadecanoyl-sn-glycerol 3-phosphate (13-methyl-tetradecanoyl, iso-C15) | cytosol | 2.7.1.107 | SC5_RS13945 | -
ITDGK: isotetradecanoyl-Diacylglycerol kinase | 1,2-Diisotetradecanoyl-sn-glycerol + ATP → ADP + proton + 1,2-diisotetradecanoyl-sn-glycerol 3-phosphate (12-methyl-tridecanoyl, iso-C14) | cytosol | 2.7.1.107 | SC5_RS13945 | -
LPLIPAL1E120: Lysophospholipase L1 (2-acylglycerophosphoethanolamine, n-C12:0) | 1-Acyl-sn-glycero-3-phosphoethanolamine (n-C12:0) + Water → laurate + sn-Glycero-3-phosphoethanolamine + proton | cytosol | 3.1.1.5 | SC5_RS04155 | -
GPDDA2: Glycerophosphodiester phosphodiesterase (Glycerophosphoethanolamine) | sn-Glycero-3-phosphoethanolamine + Water → Ethanolamine + Glycerol 3-phosphate + proton | cytosol | 3.1.4.46 | SC5_RS13225 or SC5_RS07240 or SC5_RS12295 | -
LPLIPAL1E140: Lysophospholipase L1 (2-acylglycerophosphoethanolamine, n-C14:0) | 1-Acyl-sn-glycero-3-phosphoethanolamine (n-C14:0) + Water → sn-Glycero-3-phosphoethanolamine + proton + tetradecanoate (n-C14:0) | cytosol | 3.1.1.5 | SC5_RS04155 | -
LPLIPAL1E141: Lysophospholipase L1 (2-acylglycerophosphoethanolamine, n-C14:1) | 1-Acyl-sn-glycero-3-phosphoethanolamine (n-C14:1) + Water → sn-Glycero-3-phosphoethanolamine + proton + tetradecenoate (n-C14:1) | cytosol | 3.1.1.5 | SC5_RS04155 | -
LPLIPAL1E160: Lysophospholipase L1 (2-acylglycerophosphoethanolamine, n-C16:0) | 1-Acyl-sn-glycero-3-phosphoethanolamine (n-C16:0) + Water → sn-Glycero-3-phosphoethanolamine + proton + Hexadecanoate (n-C16:0) | cytosol | 3.1.1.5 | SC5_RS04155 | -
LPLIPAL1E161: Lysophospholipase L1 (2-acylglycerophosphoethanolamine, n-C16:1) | 1-Acyl-sn-glycero-3-phosphoethanolamine (n-C16:1) + Water → sn-Glycero-3-phosphoethanolamine + proton + Hexadecenoate (n-C16:1) | cytosol | 3.1.1.5 | SC5_RS04155 | -
LPLIPAL1E180: Lysophospholipase L1 (2-acylglycerophosphoethanolamine, n-C18:0) | 1-Acyl-sn-glycero-3-phosphoethanolamine (n-C18:0) + Water → sn-Glycero-3-phosphoethanolamine + proton + octadecanoate (n-C18:0) | cytosol | 3.1.1.5 | SC5_RS04155 | -
LPLIPAL1E181: Lysophospholipase L1 (2-acylglycerophosphoethanolamine, n-C18:1) | 1-Acyl-sn-glycero-3-phosphoethanolamine (n-C18:1) + Water → sn-Glycero-3-phosphoethanolamine + proton + octadecenoate (n-C18:1) | cytosol | 3.1.1.5 | SC5_RS04155 | -
LPLIPAL1G120: Lysophospholipase L1 (2-acylglycerophosphoglycerol, n-C12:0) | 1-Acyl-sn-glycero-3-phosphoglycerol (n-C12:0) + Water → laurate + Glycerophosphoglycerol + proton | cytosol | 3.1.1.5 | SC5_RS04155 | -
GPDDA4: Glycerophosphodiester phosphodiesterase (Glycerophosphoglycerol) | Glycerophosphoglycerol + Water → Glycerol 3-phosphate + Glycerol + proton | cytosol | 3.1.4.46 | SC5_RS12295 or SC5_RS07240 or SC5_RS13225 | -
LPLIPAL1G140: Lysophospholipase L1 (2-acylglycerophosphoglycerol, n-C14:0) | 1-Acyl-sn-glycero-3-phosphoglycerol (n-C14:0) + Water → Glycerophosphoglycerol + proton + tetradecanoate (n-C14:0) | cytosol | 3.1.1.5 | SC5_RS04155 | -
LPLIPAL1G141: Lysophospholipase L1 (2-acylglycerophosphoglycerol, n-C14:1) | 1-Acyl-sn-glycero-3-phosphoglycerol (n-C14:1) + Water → Glycerophosphoglycerol + proton + tetradecenoate (n-C14:1) | cytosol | 3.1.1.5 | SC5_RS04155 | -
LPLIPAL1G160: Lysophospholipase L1 (2-acylglycerophosphoglycerol, n-C16:0) | 1-Acyl-sn-glycero-3-phosphoglycerol (n-C16:0) + Water → Glycerophosphoglycerol + proton + Hexadecanoate (n-C16:0) | cytosol | 3.1.1.5 | SC5_RS04155 | -
LPLIPAL1G161: Lysophospholipase L1 (2-acylglycerophosphoglycerol, n-C16:1) | 1-Acyl-sn-glycero-3-phosphoglycerol (n-C16:1) + Water → Glycerophosphoglycerol + proton + Hexadecenoate (n-C16:1) | cytosol | 3.1.1.5 | SC5_RS04155 | -
LPLIPAL1G180: Lysophospholipase L1 (2-acylglycerophosphoglycerol, n-C18:0) | 1-Acyl-sn-glycero-3-phosphoglycerol (n-C18:0) + Water → Glycerophosphoglycerol + proton + octadecanoate (n-C18:0) | cytosol | 3.1.1.5 | SC5_RS04155 | -
LPLIPAL1G181: Lysophospholipase L1 (2-acylglycerophosphoglycerol, n-C18:1) | 1-Acyl-sn-glycero-3-phosphoglycerol (n-C18:1) + Water → Glycerophosphoglycerol + proton + octadecenoate (n-C18:1) | cytosol | 3.1.1.5 | SC5_RS04155 | -
LPLIPAL2A120: Lysophospholipase L2 (2-acylglycerophosphotidate, n-C12:0) | 2-dodecanoyl-sn-glycerol 3-phosphate + Water → laurate + Glycerol 3-phosphate + 2 proton | cytosol | 3.1.1.5 | SC5_RS04155 | -
LPLIPAL2A140: Lysophospholipase L2 (2-acylglycerophosphotidate, n-C14:0) | 2-tetradecanoyl-sn-glycerol 3-phosphate + Water → Glycerol 3-phosphate + 2 proton + tetradecanoate (n-C14:0) | cytosol | 3.1.1.5 | SC5_RS04155 | -
LPLIPAL2A141: Lysophospholipase L2 (2-acylglycerophosphotidate, n-C14:1) | 2-tetradec-7-enoyl-sn-glycerol 3-phosphate + Water → Glycerol 3-phosphate + 2 proton + tetradecenoate (n-C14:1) | cytosol | 3.1.1.5 | SC5_RS04155 | -
LPLIPAL2A160: Lysophospholipase L2 (2-acylglycerophosphotidate, n-C16:0) | 2-hexadecanoyl-sn-glycerol 3-phosphate + Water → Glycerol 3-phosphate + 2 proton + Hexadecanoate (n-C16:0) | cytosol | 3.1.1.5 | SC5_RS04155 | -
LPLIPAL2A161: Lysophospholipase L2 (2-acylglycerophosphotidate, n-C16:1) | 2-hexadec-9-enoyl-sn-glycerol 3-phosphate + Water → Glycerol 3-phosphate + 2 proton + Hexadecenoate (n-C16:1) | cytosol | 3.1.1.5 | SC5_RS04155 | -
LPLIPAL2A180: Lysophospholipase L2 (2-acylglycerophosphotidate, n-C18:0) | 2-octadecanoyl-sn-glycerol 3-phosphate + Water → Glycerol 3-phosphate + 2 proton + octadecanoate (n-C18:0) | cytosol | 3.1.1.5 | SC5_RS04155 | -
LPLIPAL2A181: Lysophospholipase L2 (2-acylglycerophosphotidate, n-C18:1) | 2-octadec-11-enoyl-sn-glycerol 3-phosphate + Water → Glycerol 3-phosphate + 2 proton + octadecenoate (n-C18:1) | cytosol | 3.1.1.5 | SC5_RS04155 | -
LPLIPAL2E120: Lysophospholipase L2 (2-acylglycerophosphoethanolamine, n-C12:0) | 2-Acyl-sn-glycero-3-phosphoethanolamine (n-C12:0) + Water → laurate + sn-Glycero-3-phosphoethanolamine + proton | cytosol | 3.1.1.5 | SC5_RS04155 | -
LPLIPAL2E140: Lysophospholipase L2 (2-acylglycerophosphoethanolamine, n-C14:0) | 2-Acyl-sn-glycero-3-phosphoethanolamine (n-C14:0) + Water → sn-Glycero-3-phosphoethanolamine + proton + tetradecanoate (n-C14:0) | cytosol | 3.1.1.5 | SC5_RS04155 | -
LPLIPAL2E141: Lysophospholipase L2 (2-acylglycerophosphoethanolamine, n-C14:1) | 2-Acyl-sn-glycero-3-phosphoethanolamine (n-C14:1) + Water → sn-Glycero-3-phosphoethanolamine + proton + tetradecenoate (n-C14:1) | cytosol | 3.1.1.5 | SC5_RS04155 | -
LPLIPAL2E160: Lysophospholipase L2 (2-acylglycerophosphoethanolamine, n-C16:0) | 2-Acyl-sn-glycero-3-phosphoethanolamine (n-C16:0) + Water → sn-Glycero-3-phosphoethanolamine + proton + Hexadecanoate (n-C16:0) | cytosol | 3.1.1.5 | SC5_RS04155 | -
LPLIPAL2E161: Lysophospholipase L2 (2-acylglycerophosphoethanolamine, n-C16:1) | 2-Acyl-sn-glycero-3-phosphoethanolamine (n-C16:1) + Water → sn-Glycero-3-phosphoethanolamine + proton + Hexadecenoate (n-C16:1) | cytosol | 3.1.1.5 | SC5_RS04155 | -
LPLIPAL2E180: Lysophospholipase L2 (2-acylglycerophosphoethanolamine, n-C18:0) | 2-Acyl-sn-glycero-3-phosphoethanolamine (n-C18:0) + Water → sn-Glycero-3-phosphoethanolamine + proton + octadecanoate (n-C18:0) | cytosol | 3.1.1.5 | SC5_RS04155 | -
LPLIPAL2E181: Lysophospholipase L2 (2-acylglycerophosphoethanolamine, n-C18:1) | 2-Acyl-sn-glycero-3-phosphoethanolamine (n-C18:1) + Water → sn-Glycero-3-phosphoethanolamine + proton + octadecenoate (n-C18:1) | cytosol | 3.1.1.5 | SC5_RS04155 | -
LPLIPAL2G120: Lysophospholipase L2 (2-acylglycerophosphoglycerol, n-C12:0) | 2-Acyl-sn-glycero-3-phosphoglycerol (n-C12:0) + Water → laurate + Glycerophosphoglycerol + proton | cytosol | 3.1.1.5 | SC5_RS04155 | -
LPLIPAL2G140: Lysophospholipase L2 (2-acylglycerophosphoglycerol, n-C14:0) | 2-Acyl-sn-glycero-3-phosphoglycerol (n-C14:0) + Water → Glycerophosphoglycerol + proton + tetradecanoate (n-C14:0) | cytosol | 3.1.1.5 | SC5_RS04155 | -
LPLIPAL2G141: Lysophospholipase L2 (2-acylglycerophosphoglycerol, n-C14:1) | 2-Acyl-sn-glycero-3-phosphoglycerol (n-C14:1) + Water → Glycerophosphoglycerol + proton + tetradecenoate (n-C14:1) | cytosol | 3.1.1.5 | SC5_RS04155 | -
LPLIPAL2G160: Lysophospholipase L2 (2-acylglycerophosphoglycerol, n-C16:0) | 2-Acyl-sn-glycero-3-phosphoglycerol (n-C16:0) + Water → Glycerophosphoglycerol + proton + Hexadecanoate (n-C16:0) | cytosol | 3.1.1.5 | SC5_RS04155 | -
LPLIPAL2G161: Lysophospholipase L2 (2-acylglycerophosphoglycerol, n-C16:1) | 2-Acyl-sn-glycero-3-phosphoglycerol (n-C16:1) + Water → Glycerophosphoglycerol + proton + Hexadecenoate (n-C16:1) | cytosol | 3.1.1.5 | SC5_RS04155 | -
LPLIPAL2G180: Lysophospholipase L2 (2-acylglycerophosphoglycerol, n-C18:0) | 2-Acyl-sn-glycero-3-phosphoglycerol (n-C18:0) + Water → Glycerophosphoglycerol + proton + octadecanoate (n-C18:0) | cytosol | 3.1.1.5 | SC5_RS04155 | -
LPLIPAL2G181: Lysophospholipase L2 (2-acylglycerophosphoglycerol, n-C18:1) | 2-Acyl-sn-glycero-3-phosphoglycerol (n-C18:1) + Water → Glycerophosphoglycerol + proton + octadecenoate (n-C18:1) | cytosol | 3.1.1.5 | SC5_RS04155 | -